modelColonErrors (franciscozorrilla/Chalmers-iGEM2018): Androgen metabolism
Organism: an organism or community that the file does not name
22 reactions.

1. HMR_1945, EC 1.14.99.9
   H+ + NADPH + O2 + pregnenolone => 17alpha-hydroxypregnenolone + H2O + NADP+  (endoplasmic reticulum)

2. 3Beta-Hydroxy-Delta5-Steroid Dehydrogenase, EC 1.1.1.145
   dehydroepiandrosterone + NAD+ => 5-androstene-3,17-dione + H+ + NADH  (cytosol)

3. Steroid Delta-Isomerase, EC 5.3.3.1
   5-androstene-3,17-dione + H+ + NAD+ => 4-androstene-3,17-dione + NADH  (cytosol)

4. HMR_1973, EC 1.1.1.62, 1.1.1.64
   4-androstene-3,17-dione + H+ + NADPH => NADP+ + testosterone  (cytosol)

5. 3-Oxo-5Alpha-Steroid 4-Dehydrogenase (NADP+), EC 1.3.1.22
   H+ + NADPH + testosterone => 5-alpha-dihydrotestosterone + NADP+  (cytosol)

6. HMR_2025, EC 3.1.6.2
   5-alpha-dihydrotestosterone + sulfate <=> 5alpha-dihydrotestosterone-sulfate + H2O  (cytosol)

7. Delta4-3-Oxosteroid 5Beta-Reductase, EC 1.3.1.3
   4-androstene-3,17-dione + H+ + NADPH => 5alpha-androstane-3,17-dione + NADP+  (cytosol)

8. 3 (Or 17)Alpha-Hydroxysteroid Dehydrogenase, EC 1.1.1.209, 1.1.1.213, 1.1.1.50
   5alpha-androstane-3,17-dione + H+ + NADH => androsterone + NAD+  (cytosol)

9. 3 (Or 17)Alpha-Hydroxysteroid Dehydrogenase, EC 1.1.1.209, 1.1.1.213, 1.1.1.50
   5alpha-androstane-3,17-dione + H+ + NADPH => androsterone + NADP+  (cytosol)

10. 3Beta-Hydroxy-Delta5-Steroid Dehydrogenase, EC 1.1.1.145
   dehydroepiandrosterone + NAD+ => 5-androstene-3,17-dione + H+ + NADH  (endoplasmic reticulum)

11. Steroid Delta-Isomerase, EC 5.3.3.1
   5-androstene-3,17-dione + H+ + NAD+ => 4-androstene-3,17-dione + NADH  (endoplasmic reticulum)

12. HMR_1974, EC 1.1.1.62, 1.1.1.64
   4-androstene-3,17-dione + H+ + NADPH => NADP+ + testosterone  (endoplasmic reticulum)

13. HMR_1977, EC 1.3.1.22
   H+ + NADPH + testosterone => 5-alpha-dihydrotestosterone + NADP+  (endoplasmic reticulum)

14. HMR_2017, EC 1.1.1.209, 1.1.1.213, 1.1.1.50
   5alpha-androstane-3,17-dione + H+ + NADH => androsterone + NAD+  (endoplasmic reticulum)

15. HMR_2019, EC 1.1.1.209, 1.1.1.213, 1.1.1.50
   5alpha-androstane-3,17-dione + H+ + NADPH => androsterone + NADP+  (endoplasmic reticulum)

16. Steroid 17Alpha-Monooxygenase, EC 1.14.99.9
   H+ + NADPH + O2 + pregnenolone => 17alpha-hydroxypregnenolone + H2O + NADP+  (cytosol)

17. Alcohol Sulfotransferase, EC 2.8.2.2
   17alpha-hydroxypregnenolone + PAPS => 17alpha-hydroxypregnenolone sulfate + PAP  (cytosol)

18. HMR_1963, EC 3.1.6.2
   17alpha-hydroxypregnenolone sulfate + H2O => 17alpha-hydroxypregnenolone + sulfate  (cytosol)

19. 3Beta-Hydroxy-Delta5-Steroid Dehydrogenase, EC 1.1.1.145
   17alpha-hydroxypregnenolone + NAD+ => H+ + NADH + pregn-5-ene-3,20-dione-17-ol  (cytosol)

20. Steroid Delta-Isomerase, EC 5.3.3.1
   pregn-5-ene-3,20-dione-17-ol => 17alpha-hydroxyprogesterone  (cytosol)

21. HMR_1952, EC 2.8.2.2
   PAPS + pregnenolone => PAP + pregnenolone sulfate  (cytosol)

22. HMR_1953, EC 3.1.6.2
   H2O + pregnenolone sulfate => pregnenolone + sulfate  (cytosol)